One subsystem of SRR9275126.asm1 (Gibbons-Lab/2021_microbiome_course_data), a genome-scale metabolic model of an organism or community that the file does not name: 3 reactions and 3 genes.
The model file names no subsystems; reactions are grouped by the subsystem or pathway that their identifiers have in BiGG, VMH, KEGG or MetaCyc, so a group may be only a fragment of its pathway.

1. Adenosine 5'-phosphosulfate reductase;, EC 1.8.4.10
   Adenosine 5'-phosphosulfate + Reduced thioredoxin => AMP + 2 H+ + Sulfite + Oxidized thioredoxin  (cytosol)
   Genes: k141_109_72 or k141_29_197
   KEGG R07176; MetaNetX MNXR95901

2. Metanesulfonate reductase  NADPH2, EC 1.8.2.2
   Methanethiol + 3 H2O + 3 Nicotinamide adenine dinucleotide phosphate <=> 4 H+ + Methanesulfonate + 3 Nicotinamide adenine dinucleotide phosphate - reduced  (cytosol)
   MetaNetX MNXR101743

3. Sulfite reductase (menaquinol) periplasmic
   2 H+ [periplasm] + 3 Menaquinol 8 [cytosol] + Sulfite [periplasm] => 3 H2O [periplasm] + Hydrogen sulfide [periplasm] + 3 Menaquinone 8 [cytosol]
   Genes: k141_18_111
   MetaNetX MNXR104651

Subsystem: Sulfur metabolism